Reactions with no subsystem in Fusobacterium gonidiaformans ATCC 25563
Subsystem of 469615.12 (emmamglass/ProbioticsAndWomensHealth), a genome-scale metabolic model of Fusobacterium gonidiaformans ATCC 25563. It holds 75 reactions and 53 genes.
The model names genes by KEGG entries, such as fgo:C4N16_00330. These are probably homologs, not this organism's own genes.

1. precorrin-6Y C5,15-methyltransferase (decarboxylating) (rxn04051_c), EC 2.1.1.132
   Cobalt-precorrin 6B + 2 S-Adenosyl-L-methionine <-> Cobalt-precorrin 8 + CO2 + 2 S-Adenosyl-homocysteine + H+  (cytosol)
   Genes: fgo:C4N16_00330 or fgo:C4N16_00325

2. N-Acetylmuramoyl-Ala amidohydrolase (rxn02875_c), EC 3.5.1.28
   N-Acetylmuramoyl-Ala + H2O <-> N-Acetyl-D-muramoate + L-Alanine  (cytosol)
   Genes: fgo:C4N16_02380

3. Protein biosynthesis (protein_rxn)
   0.5 L-Leucine + 0.5 L-Valine + 0.5 L-Alanine + 0.25 L-Arginine + 0.5 L-Asparagine + 0.5 L-Aspartate + 0.05 L-Cysteine + 0.25 L-Glutamine + 0.5 L-Glutamate + 0.5 Glycine + 0.05 L-Histidine + 0.5 L-Isoleucine + 0.5 L-Lysine + 0.25 L-Methionine + 0.5 L-Phenylalanine + 0.25 L-Proline + 0.5 L-Serine + 0.5 L-Threonine + 0.05 L-Tryptophan + 0.25 L-Tyrosine + H2O + 20 ATP -> Protein biosynthesis + 20 ADP + 20 Phosphate  (cytosol)

4. Biomass Reaction (biomass_GmNeg)
   0.4 Protein biosynthesis + 0.15 RNA transcription + 0.05 DNA replication + 0.05 Lipid + 0.2 Cofactor Pool + 20 H2O + 20 ATP -> Biomass + 20 ADP + 20 Phosphate  (cytosol)

5. 3'(2'),5'-BISPHOSPHATE-NUCLEOTIDASE-RXN (rxn32810_c), EC 3.1.3.7
   Adenosine 3-5-bisphosphate + H2O -> Phosphate + AMP  (cytosol)
   Genes: fgo:C4N16_00400 or fgo:C4N16_04695 or dal:Dalk_2742 or kst:KSMBR1_2007

6. CTP:tRNA cytidylyltransferase (rxn16221_c), EC 2.7.7.72
   tRNA with a 3' cytidine + CTP <-> tRNA with a 3' CC + PPi + H+  (cytosol)
   Genes: calh:IJ00_07165 or fgo:C4N16_07010

7. ATP:tRNA adenylyltransferase (rxn16223_c), EC 2.7.7.72
   tRNA with a 3' CC + ATP <-> tRNA with a 3' CCA end + PPi + H+  (cytosol)
   Genes: calh:IJ00_07165 or fgo:C4N16_07010

8. (S)-2-Acetolactate pyruvate-lyase (carboxylating) (rxn34626_c), EC 2.2.1.6
   2-Hydroxyethyl-ThPP + Pyruvate <-> TPP + (2S)-2-hydroxy-2-methyl-3-oxobutanoate  (cytosol)
   Genes: rub:GBA63_11955

9. (S)-2-Aceto-2-hydroxybutanoate pyruvate-lyase (carboxylating) (rxn31792_c), EC 2.2.1.6
   2-Oxobutyrate + 2-Hydroxyethyl-ThPP <-> 2-Aceto-2-hydroxybutanoate + TPP  (cytosol)
   Genes: rub:GBA63_11955

10. 2-Acetolactate pyruvate-lyase (carboxylating) (rxn33391_c), EC 2.2.1.6
   Pyruvate + 2-Hydroxyethyl-ThPP <-> TPP + ALCTT  (cytosol)
   Genes: rub:GBA63_11955

11. Lumped Isoleucine Synthesis (rxn33937_c), EC 1.1.1.86, 4.2.1.9
   NADPH + H+ + 2-Aceto-2-hydroxybutanoate <-> H2O + NADP + 3MOP  (cytosol)

12. Aminotransferase (rxn11207_c)
   L-Tyrosine + 3MOP <-> L-Isoleucine + p-hydroxyphenylpyruvate  (cytosol)

13. Pled (rxn26310_c), EC 2.7.7.65
   2 GTP <-> cdiGMP + 2 PPi + 2 H+  (cytosol)
   Genes: nap:C3L23_05350 or dma:DMR_39180 or ddf:DEFDS_0225 or nap:C3L23_00405

14. (FeFe)-hydrogenase (rxn35454_c), EC 1.12.7.2, 1.12.99.-
   2 Reducedferredoxin + 2 H+ <-> 2 Oxidizedferredoxin + H2  (cytosol)
   Genes: dalk:DSCA_39340

15. ATP:adenylylsulfate 3'-phosphotransferase (rxn03372_c), EC 2.7.1.25
   Adenylylselenate + ATP <-> 3'-Phosphoadenylylselenate + ADP + H+  (cytosol)
   Genes: rop:ROP_09870 or aol:S58_11700 or azz:DEW08_13305 or brk:CWS35_01960 or pmob:HG718_01310 or pseu:Pse7367_1348

16. [enzyme]-S-sulfanylcysteine:tRNA-uridine sulfurtransferase(ATP-hydrolysing) (rxn14132_c), EC 2.8.1.4
   tRNA uridine + C15812 + ATP <-> tRNA containing s2U + C15811 + PPi + AMP  (cytosol)
   Genes: rxy:Rxyl_1354 or fgo:C4N16_04715 or fgo:C4N16_03820 or fgo:C4N16_06760

17. 4-(phosphonooxy)threonine:NAD oxidoreductase (rxn11663_c), EC 1.1.1.262
   NAD + 4-(Phosphonooxy)-threonine -> NADH + CO2 + 3-Amino-2-oxopropyl phosphate  (cytosol)
   Genes: bbro:BAU06_17190

18. ATP:N-acetyl-D-glucosamine 1-phosphotransferase (rxn15882_c), EC 2.7.1.162
   ATP + N-Acetyl-beta-D-glucosamine <-> 2-acetamido-2-deoxy-1-O-phosphonato-alpha-D-glucopyranose + ADP + H+  (cytosol)
   Genes: hdi:HDIA_0030 or mbas:ALGA_0544

19. Citrate Oxaloacetate-Lyase (Forming Acetate From The Pro-S Carboxymethyl Group Of Citrate) (rxn00265_c), EC 4.1.3.6
   Citrate <-> Acetate + Oxaloacetate  (cytosol)
   Genes: fgo:C4N16_05280 or fgo:C4N16_05275 or fgo:C4N16_05285

20. Cytochrome C Oxidase (rxn33884_c), EC 1.7.2.1, 1.9.3.1
   4 Cytochrome c2+ + O2 + 4 H+ <-> 4 Cytochrome c3+ + 2 H2O  (cytosol)
   Genes: hhy:Halhy_4875

21. (5-L-Glutamyl)-Peptide:Se-Methylselenocysteine 5-Glutamyltransferase (rxn06817_c), EC 2.3.2.2
   Se-Methylselenocysteine + (5-L-Glutamyl)-peptide <-> 5-L-Glutamyl-Se-methylselenocysteine + Peptide  (cytosol)
   Genes: fgo:C4N16_06060

22. gamma-glutamyltranspeptidase family protein (rxn31675_c), EC 2.3.2.2
   Leukotriene C4 + H2O <-> LTD4 + 2-Aminoglutaric acid  (cytosol)
   Genes: fgo:C4N16_06060

23. Gamma Glutamyl Beta Aminopropiononitrile Amidohydrolase (rxn31443_c)
   2-Aminoglutaric acid + H+ + L-3-Cyanoalanine -> gamma-Glutamyl-3-aminopropiononitrile + H2O + CO2  (cytosol)
   Genes: fgo:C4N16_06060

24. NADH:(quinone-acceptor) oxidoreductase (rxn06429_c), EC 1.6.5.2
   Vitamin K + NADH + H+ <-> Reduced Vitamin K + NAD  (cytosol)
   Genes: dat:HRM2_16600 or dwd:DSCW_49790

25. R05617_c (rxn31476_c)
   14 Farnesylfarnesylgeraniol + 37 1-4-Dihydroxy-2-naphthoate <-> 27 CO2 + 14 PPi + 135 H+ + 47 2dmmq7  (cytosol)
   Genes: fgo:C4N16_03520

26. Monocarboxylic acid amide amidohydrolase (rxn06522_c), EC 3.5.1.4
   Monocarboxylic acid amide + H2O <-> Carboxylic acid + NH3  (cytosol)
   Genes: vei:Veis_0353 or lagg:B0E33_10030

27. dTDPglucose 4-epimerase (rxn32605_c), EC 5.1.3.2
   dTDPglucose <-> dTDP-galactose  (cytosol)
   Genes: fgo:C4N16_06490

28. tRNA-guanine:queuine tRNA-ribosyltransferase (rxn06485_c), EC 2.4.2.29
   Base Q + tRNA guanine <-> tRNA queuine + Guanine  (cytosol)
   Genes: fgo:C4N16_08245 or psf:PSE_3210

29. Acetaldehyde oxime hydro-lyase (rxn02030_c), EC 4.99.1.5
   Aldoxime <-> R-CN + H2O  (cytosol)
   Genes: noh:G5V57_16060

30. Atp:L-Selenomethione S-Adenosyltransferase (rxn03264_c), EC 2.5.1.6
   H2O + ATP + Selenomethionine <-> Se-Adenosylselenomethionine + Phosphate + PPi + H+  (cytosol)
   Genes: fgo:C4N16_04295

31. Dihydrolipoamide Dehydrogenase (rxn38078_c), EC 1.8.1.4
   Dihydrolipoamide + NAD <-> NADH + H+ + Lipoamide  (cytosol)
   Genes: tpe:Tpen_1824

32. 3-Methyl-2-Oxobutanoate:Lipoamide Oxidoreductase(Decarboxylating And Acceptor-2-Methylpropanoylating) (rxn30541_c), EC 1.2.4.4
   Lipoamide + H+ + 3-Methyl-2-oxobutanoate -> S-(2-Methylpropionyl)-dihydrolipoamide + CO2  (cytosol)
   Genes: sta:STHERM_c19760

33. 2-oxoisovalerate dehydrogenase, putative / 3-methyl-2-oxobutanoate dehydrogenase, putative / branched-chain alpha-keto acid dehydrogenase E1 alpha subunit, putative (rxn31250_c), EC 1.2.4.4
   2-Oxo-3-methylvalerate + H+ + Lipoamide <-> S-(2-Methylbutanoyl)-dihydrolipoamide + CO2  (cytosol)
   Genes: sta:STHERM_c19760

34. Purine-Nucleoside:Phosphate Ribosyltransferase (rxn01684_c), EC 2.4.2.1
   Purine + Ribose 1-phosphate -> Nebularine + Phosphate  (cytosol)
   Genes: fgo:C4N16_02825

35. Sodium Pump (rxn18910_c), EC 3.6.3.9, 7.2.2.l
   H2O [extracellular] + 2 K+ [extracellular] + 3 Na+ [extracellular] + ATP [cytosol] <-> 2 K+ [cytosol] + 3 Na+ [cytosol] + ADP [cytosol] + Phosphate [cytosol] + H+ [cytosol]

36. FA_Synth (rxn30666_c)
   H2O + 7 ATP + 14 NADPH + 8 Acetyl-CoA + 6 H+ -> 14 NADP + 7 ADP + 7 Phosphate + 8 CoA + Palmitate  (cytosol)

37. Lysophospholipase L2 (2-acylglycerophosphotidate, n-C16:0) (rxn08820_c), EC 3.1.1.5
   2-hexadecanoyl-sn-glycerol 3-phosphate + H2O <-> 2 H+ + Glycerol-3-phosphate + Palmitate  (cytosol)

38. Lysophospholipase L2 (2-acylglycerophosphotidate, n-C14:0) (rxn08818_c), EC 3.1.1.5
   2-tetradecanoyl-sn-glycerol 3-phosphate + H2O <-> Myristic acid + 2 H+ + Glycerol-3-phosphate  (cytosol)

39. Lysophospholipase L1 (2-acylglycerophosphotidate, n-C18:0) (periplasm) (rxn08801_c), EC 3.1.1.5
   1-octadecanoyl-sn-glycerol 3-phosphate + H2O <-> ocdca + H+ + Glycerol-3-phosphate  (cytosol)

40. Phosphatidylglycerol synthase (n-C14:0) (rxn09109_c), EC 2.7.8.5
   Glycerol-3-phosphate + CDP-1,2-ditetradecanoylglycerol <-> Phosphatidylglycerophosphate ditetradecanoyl + CMP  (cytosol)

41. Lipid composition (lipid_rxn)
   0.005 Phosphatidylglycerophosphate ditetradecanoyl + 0.005 Phosphatidylglycerophosphate dihexadecanoyl + 0.005 Phosphatidylglycerol dioctadecanoyl + 0.005 Diglucosyl-1,2 dipalmitoylglycerol + 0.005 Diglucosyl-1,2 dimyristoylglycerol + 0.005 Monoglucosyl-1,2 dipalmitoylglycerol + 0.005 Monoglucosyl-1,2 dimyristoylglycerol -> Lipid  (cytosol)

42. Phosphatidylglycerol synthase (n-C16:0) (rxn09111_c), EC 2.7.8.5
   CDP-1,2-dihexadecanoylglycerol + Glycerol-3-phosphate <-> Phosphatidylglycerophosphate dihexadecanoyl + CMP  (cytosol)

43. Phospholipase A2 (phosphatidate, n-C18:0) (periplasm) (rxn09149_c), EC 3.1.1.4
   H2O + 1,2-dioctadecanoyl-sn-glycerol 3-phosphate <-> 2 H+ + ocdca + 1-octadecanoyl-sn-glycerol 3-phosphate  (cytosol)

44. Phospholipase A1 (phosphatidate, n-C14:0) (periplasm) (rxn09124_c), EC 3.1.1.32
   H2O + 1,2-ditetradecanoyl-sn-glycerol 3-phosphate <-> H+ + Myristic acid + 2-tetradecanoyl-sn-glycerol 3-phosphate  (cytosol)

45. Phospholipase A1 (phosphatidate, n-C16:0) (periplasm) (rxn09126_c), EC 3.1.1.32
   H2O + 1,2-dihexadecanoyl-sn-glycerol 3-phosphate <-> H+ + Palmitate + 2-hexadecanoyl-sn-glycerol 3-phosphate  (cytosol)

46. Cofactor Pool (cofactor_rxn)
   0.005 Mn2+ + 0.005 Ca2+ + 0.005 BIOT + 0.005 PAN + 0.005 Pyridoxol + 0.005 Folate + 0.005 Nicotinamide + 0.005 ABEE + 0.005 Riboflavin + 0.005 Thiamin + 0.005 Co2+ + 0.005 Mg + 0.005 Na+ + 0.005 Fe2+ + 0.005 K+ + 0.005 Cl- + 0.005 Acetyl-CoA + 0.0005 CoA + 0.0005 FAD + 0.005 NAD + 0.005 NADH + 0.005 NADP + 0.005 NADPH + 0.005 ATP + 0.005 ADP + 0.5 Phosphate + 0.005 PPi + 0.005 GTP + 0.005 GDP -> Cofactor Pool  (cytosol)

47. Fatty acid oxidation (tetradecanoate) (rxn10105_c)
   6 NADH + PPi + AMP + 7 Acetyl-CoA + 7 H+ + 6 FADH2 -> 6 H2O + ATP + 6 NAD + 7 CoA + 6 FAD + Myristic acid  (cytosol)

48. L-homocysteine hydrogen-sulfide-lyase (rxn14246_c), EC 4.4.1.2
   Homocysteine <-> 2-Aminobut-2-enoate + H+ + H2S  (cytosol)

49. Hydrogen Sulfide Nadp Oxidoreductase (rxn31408_c)
   H2S + 3 H2O + NADP <-> Sulfite + NADPH + 5 H+  (cytosol)
   Genes: fgo:C4N16_06685 or fgo:C4N16_06680 or fgo:C4N16_06690

50. Amp,Sulfite:Thioredoxin-Disulfide Oxidoreductase(Adenosine-5'-Phosphosulfate-Forming) (rxn05256_c), EC 1.8.4.10
   APS + trdrd <-> AMP + H+ + Sulfite + trdox  (cytosol)

51. rxn43082_c
   Selenocystathionine <-> Dehydroalanine + Selenohomocysteine  (cytosol)

52. 2-Deoxyuridine,2-Oxoglutarate:Oxygen Oxidoreductase (2'-Hydroxylating) (rxn01369_c), EC 1.14.11.3
   Deoxyuridine + O2 + 2-Oxoglutarate -> CO2 + Succinate + Uridine  (cytosol)

53. CDP-Diacylglycerol pyrophostatase (n-C14:0) (rxn08200_c), EC 3.6.1.26
   CDP-1,2-ditetradecanoylglycerol + H2O <-> 1,2-ditetradecanoyl-sn-glycerol 3-phosphate + CMP + H+  (cytosol)

54. diacylglycerol kinase (n-C14:0) (rxn08295_c), EC 2.7.1.107
   ATP + 1,2-Diacyl-sn-glycerol ditetradecanoyl <-> ADP + 1,2-ditetradecanoyl-sn-glycerol 3-phosphate  (cytosol)

55. myristoyl-UDP-glucosyltransferase (monoglucosyl) (rxn10281_c)
   1,2-Diacyl-sn-glycerol ditetradecanoyl + UDP-glucose <-> Monoglucosyl-1,2 dimyristoylglycerol + UDP  (cytosol)

56. myristoyl-UDP-glucosyltransferase (diglucosyl) (rxn10272_c)
   UDP-glucose + Monoglucosyl-1,2 dimyristoylglycerol <-> Diglucosyl-1,2 dimyristoylglycerol + UDP  (cytosol)

57. DNA replication (dna_rxn)
   dATP + 0.5 dCTP + TTP + 0.5 dGTP + 4 ATP + H2O -> DNA replication + 4 ADP + 4 Phosphate + PPi  (cytosol)

58. Fatty acid oxidation (octadecanoate) (rxn10106_c)
   8 NADH + PPi + AMP + 9 Acetyl-CoA + 9 H+ + 8 FADH2 -> 8 H2O + ATP + 8 NAD + 9 CoA + 8 FAD + ocdca  (cytosol)

59. rxn47121_c
   UTP + Deoxyadenosine <-> UDP + H+ + dAMP  (cytosol)

60. rxn40643_c, EC 1.14.14.47
   4 O2 + 2 L-Arginine + 4 H+ + 3 Reduced-flavodoxins <-> 4 H2O + 2 Citrulline + 2 NO + 3 Oxidized-flavodoxins  (cytosol)

61. nitric oxide, NAD(P)H2:oxygen oxidoreductase (rxn03990_c), EC 1.14.12.17
   NADH + 2 O2 + 2 NO -> NAD + H+ + 2 Nitrate  (cytosol)

62. diacylglycerol kinase (n-C16:0) (rxn34879_c), EC 2.7.1.107
   1,2-Diacyl-sn-glycerol dihexadecanoyl + ATP <-> 1,2-dihexadecanoyl-sn-glycerol 3-phosphate + ADP  (cytosol)

63. CDP-Diacylglycerol pyrophostatase (n-C16:0) (rxn08202_c), EC 3.6.1.26
   CDP-1,2-dihexadecanoylglycerol + H2O <-> CMP + H+ + 1,2-dihexadecanoyl-sn-glycerol 3-phosphate  (cytosol)

64. rxn43849_c, EC 2.6.1.111
   3-Aminobutanoyl-CoA + 2-Oxoglutarate <-> L-Glutamate + Acetoacetyl-CoA  (cytosol)

65. Glutamyl-tRNA Reductase (rxn34011_c), EC 1.2.1.70, 6.1.1.17
   8 ATP + 8 NADPH + 8 L-Glutamate -> 8 NADP + 8 PPi + 8 AMP + 8 L-Glutamate1-semialdehyde  (cytosol)

66. Protoporphyrinogen oxidase (rxn28460_c), EC 1.3.3.4
   3 O2 + 6 H+ + ProtoporphyrinogenIX <-> 6 H2O + Protoporphyrin  (cytosol)

67. Methenyltetrahydrofolate cyclohydrolase (rxn34053_c), EC 3.5.4.9
   H2O + 5-Methyltetrahydrofolate -> 4 H+ + 10-Formyltetrahydrofolate  (cytosol)

68. RNA transcription (rna_rxn)
   0.5 CTP + 0.5 UTP + 2 ATP + 0.5 GTP + H2O -> RNA transcription + 2 ADP + 2 Phosphate + PPi  (cytosol)

69. palmitoyl-UDP-glucosyltransferase (monoglucosyl) (rxn10280_c)
   UDP-glucose + 1,2-Diacyl-sn-glycerol dihexadecanoyl <-> UDP + Monoglucosyl-1,2 dipalmitoylglycerol  (cytosol)

70. palmitoyl-UDP-glucosyltransferase (diglucosyl) (rxn10271_c)
   Monoglucosyl-1,2 dipalmitoylglycerol + UDP-glucose <-> Diglucosyl-1,2 dipalmitoylglycerol + UDP  (cytosol)

71. Deoxycytidine kinase (rxn38868_c), EC 2.7.1.74
   ATP + Deoxycytidine -> H+ + dCMP + dGDP  (cytosol)

72. biotin carboxylase (rxn34708_c), EC 6.3.4.14
   ATP + H2CO3 + Holo-[carboxylase] <-> Carboxybiotin-carboxyl-carrier protein + ADP + Phosphate + H+  (cytosol)
   Genes: fgo:C4N16_07790 or hxa:Halxa_2696

73. Acetyl-Coa Carboxylase (Biotin-Dependent) (rxn34705_c), EC 6.4.1.2
   Acetyl-CoA + Carboxybiotin-carboxyl-carrier protein <-> Malonyl-CoA + Holo-[carboxylase]  (cytosol)
   Genes: fgo:C4N16_00050 or fgo:C4N16_00055

74. cardiolipin hydrolase (periplasm, n-C18:0) (rxn08224_c)
   cardiolipin tetraoctadecanoyl + H2O <-> 1,2-dioctadecanoyl-sn-glycerol 3-phosphate + Phosphatidylglycerol dioctadecanoyl  (cytosol)

75. cardiolipin synthase (periplasmic, n-C18:0) (rxn08231_c)
   2 Phosphatidylglycerol dioctadecanoyl <-> Glycerol + cardiolipin tetraoctadecanoyl  (cytosol)